Glycine and Serine Metabolism in Neofamilia massiliensis SIT13
Subsystem of EMBL GEMs Neofamilia massiliensis SIT13, a genome-scale metabolic model of Neofamilia massiliensis SIT13. It holds 7 reactions and 7 genes.
The model file names no subsystems; reactions are grouped by the subsystem or pathway that their identifiers have in BiGG, VMH, KEGG or MetaCyc, so a group may be only a fragment of its pathway.

- ATP + (R)-Glycerate -> D-Glycerate 2-phosphate + ADP + H+ in the cytosol. Glycerate kinase (EC 2.7.1.31), no gene assigned.
- 3-Phospho-D-glycerate + NAD+ -> 3-Phosphohydroxypyruvate + H+ + NADH in the cytosol. Phosphoglycerate dehydrogenase (EC 1.1.1.95), encoded by WP_054251460.1.
- 3-Phosphohydroxypyruvate + L-Glutamate -> 2-Oxoglutarate + O-Phospho-L-serine in the cytosol. Phosphoserine transaminase (EC 2.6.1.52), no gene assigned.
- H2O + O-Phospho-L-serine -> Phosphate + L-Serine in the cytosol. Phosphoserine phosphatase (L-serine) (EC 3.1.3.3), encoded by WP_054252153.1.
- L-Serine + 5,6,7,8-Tetrahydrofolate <-> Glycine + H2O + 5,10-Methylenetetrahydrofolate in the cytosol. Glycine hydroxymethyltransferase, reversible (EC 2.1.2.1), encoded by WP_054252774.1.
- Acetyl-CoA + Glycine <-> L-2-Amino-3-oxobutanoate + CoA in the cytosol. Glycine C-acetyltransferase (EC 2.3.1.37), encoded by WP_054252407.1.
- L-Serine -> Ammonium + Pyruvate in the cytosol. L-serine deaminase (EC 4.3.1.19), encoded by WP_054251739.1 or (WP_054252502.1 and WP_054252503.1).

Genes: WP_054252774.1, WP_054252407.1, WP_054251460.1, WP_054252153.1, WP_054251739.1, WP_054252502.1, WP_054252503.1